One subsystem of AGORA2 Escherichia coli KTE45, a genome-scale metabolic model of Escherichia coli KTE45, version 2.01: 20 reactions and 26 genes.

- D-Erythrose 4-phosphate + H2O + Phosphoenolpyruvate -> 2-Dehydro-3-deoxy-D-arabino-heptonate 7-phosphate + phosphate in the cytosol. 3-deoxy-D-arabino-heptulosonate 7-phosphate synthetase (EC 4.1.2.15), encoded by (WGK_RS07070 or WGK_RS16540 or WGK_RS11750) and unknown genes. MetaNetX MNXR1486.
- 2-Dehydro-3-deoxy-D-arabino-heptonate 7-phosphate -> 3-Dehydroquinate + phosphate in the cytosol. 3-dehydroquinate synthase (EC 4.2.3.4), encoded by WGK_RS03075 or WP_000439850.1. MetaNetX MNXR1594.
- 3-Dehydroquinate -> 3-Dehydroshikimate + H2O in the cytosol. 3-dehydroquinate dehydratase, irreversible (EC 4.2.1.10), encoded by WGK_RS11810. MetaNetX MNXR55233.
- 3-Dehydroshikimate + H+ + NADPH <-> NADP+ + Shikimate in the cytosol. shikimate dehydrogenase (EC 1.1.1.25), encoded by WGK_RS03590 or WGK_RS11815 or WP_000038463.1 or WP_000451230.1 or WP_000383457.1. MetaNetX MNXR55917.
- NAD+ + Shikimate <-> 3-Dehydroshikimate + H+ + NADH in the cytosol. shikimate:NAD+ 3-oxidoreductase, encoded by WP_000383457.1.
- ATP + Shikimate -> ADP + H+ + Shikimate 5-phosphate in the cytosol. shikimate kinase (EC 2.7.1.71), encoded by 1169362.3.4107_1.peg. MetaNetX MNXR4842.
- Phosphoenolpyruvate + Shikimate 5-phosphate <-> 5-O-(1-Carboxyvinyl)-3-phosphoshikimate + phosphate in the cytosol. 3-phosphoshikimate 1-carboxyvinyltransferase (EC 2.5.1.19), encoded by 1169362.3.1494_6.peg. MetaNetX MNXR4464.
- 5-O-(1-Carboxyvinyl)-3-phosphoshikimate -> chorismate + phosphate in the cytosol. chorismate synthase (EC 4.2.3.5), encoded by 1169362.3.2996_9.peg. MetaNetX MNXR1160.
- chorismate -> Prephenate in the cytosol. chorismate mutase (EC 5.4.99.5), encoded by 1169362.3.1045_10.peg or 1169362.3.3272_10_13.peg or 1169362.3.3273_10_23.peg. MetaNetX MNXR1159.
- L-Arogenate + 2-Oxoglutarate <-> L-glutamate + Prephenate in the cytosol. L-arogenate aminotransferase, encoded by WGK_RS04525 or WP_001297164.1.
- 2-Oxoglutarate + L-phenylalanine <-> L-glutamate + keto-phenylpyruvate in the cytosol. Phenylalanine Transaminase (EC 2.6.1.1, 2.6.1.42, 2.6.1.5, 2.6.1.57, 2.6.1.58, 2.6.1.9), encoded by 1169362.3.1514_21.peg or 1169362.3.227_16.peg or 1169362.3.2684_20.peg or 1169362.3.3353_21.peg. Rhea 25155; KEGG R00694; MetaNetX MNXR102631.
- O2 + keto-phenylpyruvate -> 2-Hydroxyphenylacetate + CO2 in the cytosol. Phenylpyruvate:Oxygen Oxidoreductase (Hydroxylating, Decarboxylating) (EC 1.13.11.27), encoded by WGK_RS20770 or WGK_RS20770. Rhea 31110; KEGG R01372; MetaNetX MNXR103126.
- L-Arogenate + Oxaloacetate <-> L-aspartate + Prephenate in the cytosol. L-arogenate:2-oxoglutarate aminotransferase (EC 2.6.1.57), encoded by 1169362.3.1514_21.peg or 1169362.3.227_16.peg or 1169362.3.2684_20.peg or 1169362.3.3353_21.peg. MetaNetX MNXR8691.
- H+ + Prephenate -> CO2 + H2O + keto-phenylpyruvate in the cytosol. prephenate dehydratase (EC 4.2.1.51), encoded by 1169362.3.3272_10_13.peg. MetaNetX MNXR4404.
- NADP+ + Quinate <-> 3-Dehydroquinate + H+ + NADPH in the cytosol. L-quinate:NADP+ 3-oxidoreductase, encoded by WP_000383457.1.
- NAD+ + Quinate <-> 3-Dehydroquinate + H+ + NADH in the cytosol. Quinate:NAD+ 5-oxidoreductase, encoded by WP_000383457.1.
- ATP + CoA + phenylacetate -> AMP + phenylacetyl-CoA(4-) + Diphosphate in the cytosol. Phenylacetate Coenzyme A Ligase (EC 6.2.1.30), no gene assigned. Rhea 20959; KEGG R02539; MetaNetX MNXR102315.
- H2O + O2 + phenylacetyl-CoA(4-) -> cis-dihydrodiol derivative of phenylacetyl-CoA in the cytosol. predicted multicomponent oxygenase/reductase subunit for phenylacetic acid degradation (EC 1.14.13.149), no gene assigned.
- CoA + cis-dihydrodiol derivative of phenylacetyl-CoA + H2O -> Acetyl-CoA + 3-hydroxyadipyl-CoA in the cytosol. Beta-ketoadipyl-CoA thiolase (EC 2.3.1.16), no gene assigned.
- H+ + L-phenylalanine -> CO2 + 2-phenylethanamine in the cytosol. L-Phenylalanine Carboxy-Lyase (EC 4.1.1.28, 4.1.1.53), encoded by WGK_RS00085 or WP_001005575.1. Rhea 19720; KEGG R00699; MetaNetX MNXR102650.

Subsystem: Phenylalanine metabolism